Vitamin B6 metabolism in Dyadobacter fermentans DSM 18053
Subsystem of AGORA 1.03 Dyadobacter fermentans DSM 18053, a genome-scale metabolic model of Dyadobacter fermentans DSM 18053. It holds 14 reactions and 16 genes.

reaction | equation | compartment | EC | gene rule | PMID
Erythrose 4-phosphate dehydrogenase | D-Erythrose 4-phosphate + H2O + NAD+ ⇌ 4-Phospho-D-erythronate + 2 H+ + NADH | cytosol | 1.2.1.72 | 471854.4.peg.1417 | -
Erythronate 4-phosphate (4per) dehydrogenase | 4-Phospho-D-erythronate + NAD+ ⇌ H+ + NADH + 2-Oxo-3-hydroxy-4-phosphobutanoate | cytosol | 1.1.1.290 | 471854.4.peg.2081 or 471854.4.peg.2683 or 471854.4.peg.4141 or 471854.4.peg.4601 or 471854.4.peg.4904 or 471854.4.peg.5223 | -
O-Phospho-4-hydroxy-L-threonine:2-oxoglutarate aminotransferase | L-glutamate(1-) + 2-Oxo-3-hydroxy-4-phosphobutanoate ⇌ 2-Oxoglutarate + O-Phospho-4-hydroxy-L-threonine | cytosol | 2.6.1.52 | 471854.4.peg.2082 | -
4-Hydroxy-L-threonine synthase | H2O + O-Phospho-4-hydroxy-L-threonine → 4-Hydroxy-L-threonine + phosphate | cytosol | 4.2.3, 4.2.3.1 | g.1690.peg.3576 | -
Pyridoxine 5-phosphate synthase | 1-deoxy-D-xylulose 5-phosphate + NAD+ + O-Phospho-4-hydroxy-L-threonine → CO2 + 2 H2O + H+ + NADH + Pyridoxine 5-phosphate + phosphate | cytosol | - | 471854.4.peg.4102 | -
Pyridoxine 5-Phosphate Oxidase | O2 + Pyridoxine 5-phosphate → Hydrogen peroxide + Pyridoxal 5-phosphate | cytosol | - | g.1690.peg.5892 | -
pyridoxine 5-phosphate oxidase (anaerboic | NAD+ + Pyridoxine 5-phosphate → H+ + NADH + Pyridoxal 5-phosphate | cytosol | - | 471854.4.peg.1945 | -
NAD-dependent threonine 4-phosphate dehydrogenase | NAD+ + O-Phospho-4-hydroxy-L-threonine ⇌ 2-Amino-3-oxo-4-phosphonooxybutyrate + H+ + NADH | cytosol | - | g.1690.peg.3222 or g.1690.peg.3222 | -
4-hydroxythreonine-4-phosphate dehydrogenase | 2-Amino-3-oxo-4-phosphonooxybutyrate + H+ → 3-Amino-2-oxopropyl phosphate + CO2 | cytosol | - | g.1690.peg.3222 | -
pyridoxine 5-phosphate synthase | 3-Amino-2-oxopropyl phosphate + 1-deoxy-D-xylulose 5-phosphate → 2 H2O + H+ + Pyridoxine 5-phosphate + phosphate | cytosol | - | g.1690.peg.4884 | -
Pyridoxamine Kinase | ATP + Pyridoxamine → ADP + H+ + Pyridoxamine 5-phosphate | cytosol | 2.7.1.35 | g.1690.peg.2591 or g.1690.peg.2178 | -
Pyridoxamine 5-Phosphate Oxidase | H2O + O2 + Pyridoxamine 5-phosphate → Hydrogen peroxide + Ammonium + Pyridoxal 5-phosphate | cytosol | - | 471854.4.peg.1945 | -
Pyridoxal Kinase | ATP + Pyridoxal → ADP + H+ + Pyridoxal 5-phosphate | cytosol | 2.7.1.35 | g.1690.peg.2178 or g.1690.peg.2591 | -
Pyridoxine Kinase | ATP + Pyridoxine → ADP + H+ + Pyridoxine 5-phosphate | cytosol | 2.7.1.35 | g.1690.peg.2591 or g.1690.peg.2178 | -